Fatty acid metabolism - Sphingobium sp. YG1
KEGG pathway spyg01212
Organism: Sphingobium sp. YG1 (Prokaryotes > Bacteria > Alphaproteobacteria > Sphingobium)
Derived from the reference map by orthology, which does not show that the pathway is active here.
Class: Pathway map

Fatty acid biosynthesis, elongation (module M00083, complete in this genome):
Step 1: Acetyl-[acyl-carrier protein] + Malonyl-[acyl-carrier protein] => Acetoacetyl-[acp]. Acetyl-[acyl-carrier protein] + Malonyl-[acyl-carrier protein] <=> Acetoacetyl-[acp] + CO2 + Acyl-carrier protein (R04355, EC 2.3.1.179). Catalysed by 3-oxoacyl-[acyl-carrier-protein] synthase II: YGS_C1P0461.
Step 2: Acetoacetyl-[acp] => (3R)-3-Hydroxybutanoyl-[acyl-carrier protein]. (3R)-3-Hydroxybutanoyl-[acyl-carrier protein] + NADP+ <=> Acetoacetyl-[acp] + NADPH + H+ (R04533, EC 1.1.1.100). Catalysed by 3-oxoacyl-[acyl-carrier protein] reductase: YGS_C1P0458, YGS_C1P1164, YGS_C2P0758.
Step 3: (3R)-3-Hydroxybutanoyl-[acyl-carrier protein] => But-2-enoyl-[acyl-carrier protein]. (3R)-3-Hydroxybutanoyl-[acyl-carrier protein] <=> But-2-enoyl-[acyl-carrier protein] + H2O (R04428, EC 4.2.1.59). Catalysed by 3-hydroxyacyl-[acyl-carrier-protein] dehydratase: YGS_C1P1581.
Step 4: But-2-enoyl-[acyl-carrier protein] => Butyryl-[acp]. Butyryl-[acp] + NAD+ <=> But-2-enoyl-[acyl-carrier protein] + NADH + H+ (R04429, EC 1.3.1.9). Catalysed by enoyl-[acyl-carrier protein] reductase I: YGS_C1P3006, YGS_C2P0752; enoyl-[acyl-carrier protein] reductase II: YGS_C1P0062. Alternatively: Butyryl-[acp] + NADP+ <=> But-2-enoyl-[acyl-carrier protein] + NADPH + H+ (R04430, EC 1.3.1.10). Catalysed by enoyl-[acyl-carrier protein] reductase I: YGS_C1P3006, YGS_C2P0752.
Step 5: Butyryl-[acp] + Malonyl-[acyl-carrier protein] => 3-Oxohexanoyl-[acp]. Butyryl-[acp] + Malonyl-[acyl-carrier protein] <=> 3-Oxohexanoyl-[acp] + CO2 + Acyl-carrier protein (R04952, EC 2.3.1.179). Catalysed by 3-oxoacyl-[acyl-carrier-protein] synthase II: YGS_C1P0461.
Step 6: 3-Oxohexanoyl-[acp] => (3R)-3-Hydroxyhexanoyl-[acyl-carrier protein]. (3R)-3-Hydroxyhexanoyl-[acyl-carrier protein] + NADP+ <=> 3-Oxohexanoyl-[acp] + NADPH + H+ (R04953, EC 1.1.1.100). Catalysed by 3-oxoacyl-[acyl-carrier protein] reductase: YGS_C1P0458, YGS_C1P1164, YGS_C2P0758.
Step 7: (3R)-3-Hydroxyhexanoyl-[acyl-carrier protein] => trans-Hex-2-enoyl-[acp]. (3R)-3-Hydroxyhexanoyl-[acyl-carrier protein] <=> trans-Hex-2-enoyl-[acp] + H2O (R04954, EC 4.2.1.59). Catalysed by 3-hydroxyacyl-[acyl-carrier-protein] dehydratase: YGS_C1P1581.
Step 8: trans-Hex-2-enoyl-[acp] => Hexanoyl-[acp]. Hexanoyl-[acp] + NAD+ <=> trans-Hex-2-enoyl-[acp] + NADH + H+ (R04955, EC 1.3.1.9). Catalysed by enoyl-[acyl-carrier protein] reductase I: YGS_C1P3006, YGS_C2P0752; enoyl-[acyl-carrier protein] reductase II: YGS_C1P0062. Alternatively: Hexanoyl-[acp] + NADP+ <=> trans-Hex-2-enoyl-[acp] + NADPH + H+ (R04956, EC 1.3.1.10). Catalysed by enoyl-[acyl-carrier protein] reductase I: YGS_C1P3006, YGS_C2P0752.
Step 9: Hexanoyl-[acp] + Malonyl-[acyl-carrier protein] => 3-Oxooctanoyl-[acp]. Hexanoyl-[acp] + Malonyl-[acyl-carrier protein] <=> 3-Oxooctanoyl-[acp] + CO2 + Acyl-carrier protein (R04957, EC 2.3.1.179). Catalysed by 3-oxoacyl-[acyl-carrier-protein] synthase II: YGS_C1P0461.
Step 10: 3-Oxooctanoyl-[acp] => (3R)-3-Hydroxyoctanoyl-[acyl-carrier protein]. (3R)-3-Hydroxyoctanoyl-[acyl-carrier protein] + NADP+ <=> 3-Oxooctanoyl-[acp] + NADPH + H+ (R04536, EC 1.1.1.100). Catalysed by 3-oxoacyl-[acyl-carrier protein] reductase: YGS_C1P0458, YGS_C1P1164, YGS_C2P0758.
Step 11: (3R)-3-Hydroxyoctanoyl-[acyl-carrier protein] => trans-Oct-2-enoyl-[acp]. (3R)-3-Hydroxyoctanoyl-[acyl-carrier protein] <=> trans-Oct-2-enoyl-[acp] + H2O (R04537, EC 4.2.1.59). Catalysed by 3-hydroxyacyl-[acyl-carrier-protein] dehydratase: YGS_C1P1581.
Step 12: trans-Oct-2-enoyl-[acp] => Octanoyl-[acp]. Octanoyl-[acp] + NAD+ <=> trans-Oct-2-enoyl-[acp] + NADH + H+ (R04958, EC 1.3.1.9). Catalysed by enoyl-[acyl-carrier protein] reductase I: YGS_C1P3006, YGS_C2P0752; enoyl-[acyl-carrier protein] reductase II: YGS_C1P0062. Alternatively: Octanoyl-[acp] + NADP+ <=> trans-Oct-2-enoyl-[acp] + NADPH + H+ (R04959, EC 1.3.1.10). Catalysed by enoyl-[acyl-carrier protein] reductase I: YGS_C1P3006, YGS_C2P0752.
Step 13: Octanoyl-[acp] + Malonyl-[acyl-carrier protein] => 3-Oxodecanoyl-[acp]. Octanoyl-[acp] + Malonyl-[acyl-carrier protein] <=> 3-Oxodecanoyl-[acp] + CO2 + Acyl-carrier protein (R04960, EC 2.3.1.179). Catalysed by 3-oxoacyl-[acyl-carrier-protein] synthase II: YGS_C1P0461.
Step 14: 3-Oxodecanoyl-[acp] => (3R)-3-Hydroxydecanoyl-[acyl-carrier protein]. (3R)-3-Hydroxydecanoyl-[acyl-carrier protein] + NADP+ <=> 3-Oxodecanoyl-[acp] + NADPH (R04534, EC 1.1.1.100). Catalysed by 3-oxoacyl-[acyl-carrier protein] reductase: YGS_C1P0458, YGS_C1P1164, YGS_C2P0758.
Step 15: (3R)-3-Hydroxydecanoyl-[acyl-carrier protein] => trans-Dec-2-enoyl-[acp]. (3R)-3-Hydroxydecanoyl-[acyl-carrier protein] <=> trans-Dec-2-enoyl-[acp] + H2O (R04535, EC 4.2.1.59). Catalysed by 3-hydroxyacyl-[acyl-carrier-protein] dehydratase: YGS_C1P1581.
Step 16: trans-Dec-2-enoyl-[acp] => Decanoyl-[acp]. Decanoyl-[acp] + NAD+ <=> trans-Dec-2-enoyl-[acp] + NADH + H+ (R04961, EC 1.3.1.9). Catalysed by enoyl-[acyl-carrier protein] reductase I: YGS_C1P3006, YGS_C2P0752; enoyl-[acyl-carrier protein] reductase II: YGS_C1P0062. Alternatively: Decanoyl-[acp] + NADP+ <=> trans-Dec-2-enoyl-[acp] + NADPH + H+ (R04962, EC 1.3.1.10). Catalysed by enoyl-[acyl-carrier protein] reductase I: YGS_C1P3006, YGS_C2P0752.
Step 17: Decanoyl-[acp] + Malonyl-[acyl-carrier protein] => 3-Oxododecanoyl-[acp]. Decanoyl-[acp] + Malonyl-[acyl-carrier protein] <=> 3-Oxododecanoyl-[acp] + CO2 + Acyl-carrier protein (R04963, EC 2.3.1.179). Catalysed by 3-oxoacyl-[acyl-carrier-protein] synthase II: YGS_C1P0461.
Step 18: 3-Oxododecanoyl-[acp] => (3R)-3-Hydroxydodecanoyl-[acyl-carrier protein]. (3R)-3-Hydroxydodecanoyl-[acyl-carrier protein] + NADP+ <=> 3-Oxododecanoyl-[acp] + NADPH + H+ (R04964, EC 1.1.1.100). Catalysed by 3-oxoacyl-[acyl-carrier protein] reductase: YGS_C1P0458, YGS_C1P1164, YGS_C2P0758.
Step 19: (3R)-3-Hydroxydodecanoyl-[acyl-carrier protein] => trans-Dodec-2-enoyl-[acp]. (3R)-3-Hydroxydodecanoyl-[acyl-carrier protein] <=> trans-Dodec-2-enoyl-[acp] + H2O (R04965, EC 4.2.1.59). Catalysed by 3-hydroxyacyl-[acyl-carrier-protein] dehydratase: YGS_C1P1581.
Step 20: trans-Dodec-2-enoyl-[acp] => Dodecanoyl-[acyl-carrier protein]. Dodecanoyl-[acyl-carrier protein] + NAD+ <=> trans-Dodec-2-enoyl-[acp] + NADH + H+ (R04724, EC 1.3.1.9). Catalysed by enoyl-[acyl-carrier protein] reductase I: YGS_C1P3006, YGS_C2P0752; enoyl-[acyl-carrier protein] reductase II: YGS_C1P0062. Alternatively: Dodecanoyl-[acyl-carrier protein] + NADP+ <=> trans-Dodec-2-enoyl-[acp] + NADPH + H+ (R04725, EC 1.3.1.10). Catalysed by enoyl-[acyl-carrier protein] reductase I: YGS_C1P3006, YGS_C2P0752.
Step 21: Dodecanoyl-[acyl-carrier protein] + Malonyl-[acyl-carrier protein] => 3-Oxotetradecanoyl-[acp]. Dodecanoyl-[acyl-carrier protein] + Malonyl-[acyl-carrier protein] <=> 3-Oxotetradecanoyl-[acp] + CO2 + Acyl-carrier protein (R04726, EC 2.3.1.179). Catalysed by 3-oxoacyl-[acyl-carrier-protein] synthase II: YGS_C1P0461.
Step 22: 3-Oxotetradecanoyl-[acp] => (3R)-3-Hydroxytetradecanoyl-[acyl-carrier protein]. (3R)-3-Hydroxytetradecanoyl-[acyl-carrier protein] + NADP+ <=> 3-Oxotetradecanoyl-[acp] + NADPH + H+ (R04566, EC 1.1.1.100). Catalysed by 3-oxoacyl-[acyl-carrier protein] reductase: YGS_C1P0458, YGS_C1P1164, YGS_C2P0758.
Step 23: (3R)-3-Hydroxytetradecanoyl-[acyl-carrier protein] => trans-Tetradec-2-enoyl-[acp]. (3R)-3-Hydroxytetradecanoyl-[acyl-carrier protein] <=> trans-Tetradec-2-enoyl-[acp] + H2O (R04568, EC 4.2.1.59). Catalysed by 3-hydroxyacyl-[acyl-carrier-protein] dehydratase: YGS_C1P1581.
Step 24: trans-Tetradec-2-enoyl-[acp] => Tetradecanoyl-[acp]. Tetradecanoyl-[acp] + NAD+ <=> trans-Tetradec-2-enoyl-[acp] + NADH + H+ (R04966, EC 1.3.1.9). Catalysed by enoyl-[acyl-carrier protein] reductase I: YGS_C1P3006, YGS_C2P0752; enoyl-[acyl-carrier protein] reductase II: YGS_C1P0062. Alternatively: Tetradecanoyl-[acp] + NADP+ <=> trans-Tetradec-2-enoyl-[acp] + NADPH + H+ (R04967, EC 1.3.1.10). Catalysed by enoyl-[acyl-carrier protein] reductase I: YGS_C1P3006, YGS_C2P0752.
Step 25: Tetradecanoyl-[acp] + Malonyl-[acyl-carrier protein] => 3-Oxohexadecanoyl-[acp]. Tetradecanoyl-[acp] + Malonyl-[acyl-carrier protein] <=> 3-Oxohexadecanoyl-[acp] + CO2 + Acyl-carrier protein (R04968, EC 2.3.1.179). Catalysed by 3-oxoacyl-[acyl-carrier-protein] synthase II: YGS_C1P0461.
Step 26: 3-Oxohexadecanoyl-[acp] => (3R)-3-Hydroxypalmitoyl-[acyl-carrier protein]. (3R)-3-Hydroxypalmitoyl-[acyl-carrier protein] + NADP+ <=> 3-Oxohexadecanoyl-[acp] + NADPH + H+ (R04543, EC 1.1.1.100). Catalysed by 3-oxoacyl-[acyl-carrier protein] reductase: YGS_C1P0458, YGS_C1P1164, YGS_C2P0758.
Step 27: (3R)-3-Hydroxypalmitoyl-[acyl-carrier protein] => trans-Hexadec-2-enoyl-[acp]. (3R)-3-Hydroxypalmitoyl-[acyl-carrier protein] <=> trans-Hexadec-2-enoyl-[acp] + H2O (R04544, EC 4.2.1.59). Catalysed by 3-hydroxyacyl-[acyl-carrier-protein] dehydratase: YGS_C1P1581.
Step 28: trans-Hexadec-2-enoyl-[acp] => Hexadecanoyl-[acp]. Hexadecanoyl-[acp] + NAD+ <=> trans-Hexadec-2-enoyl-[acp] + NADH + H+ (R04969, EC 1.3.1.9). Catalysed by enoyl-[acyl-carrier protein] reductase I: YGS_C1P3006, YGS_C2P0752; enoyl-[acyl-carrier protein] reductase II: YGS_C1P0062. Alternatively: Hexadecanoyl-[acp] + NADP+ <=> trans-Hexadec-2-enoyl-[acp] + NADPH + H+ (R04970, EC 1.3.1.10). Catalysed by enoyl-[acyl-carrier protein] reductase I: YGS_C1P3006, YGS_C2P0752.

beta-Oxidation (module M00087, complete in this genome):
Step 1: Palmitoyl-CoA => trans-Hexadec-2-enoyl-CoA. Palmitoyl-CoA + FAD <=> trans-Hexadec-2-enoyl-CoA + FADH2 (R01279, EC 1.3.8.7). Catalysed by acyl-CoA dehydrogenase: YGS_C1P1319, YGS_C1P1373.
Step 2: trans-Hexadec-2-enoyl-CoA <=> (S)-3-Hydroxyhexadecanoyl-CoA. (S)-3-Hydroxyhexadecanoyl-CoA <=> trans-Hexadec-2-enoyl-CoA + H2O (R04738, EC 4.2.1.17). Catalysed by enoyl-CoA hydratase: YGS_C1P0431, YGS_C2P1089; 3-hydroxyacyl-CoA dehydrogenase / enoyl-CoA hydratase / 3-hydroxybutyryl-CoA epimerase: YGS_C1P0425.
Step 3: (S)-3-Hydroxyhexadecanoyl-CoA <=> 3-Oxopalmitoyl-CoA. (S)-3-Hydroxyhexadecanoyl-CoA + NAD+ <=> 3-Oxopalmitoyl-CoA + NADH + H+ (R04737, EC 1.1.1.35). Catalysed by 3-hydroxyacyl-CoA dehydrogenase / enoyl-CoA hydratase / 3-hydroxybutyryl-CoA epimerase: YGS_C1P0425; 3-hydroxyacyl-CoA dehydrogenase: YGS_C2P0706.
Step 4: 3-Oxopalmitoyl-CoA <=> Tetradecanoyl-CoA + Acetyl-CoA. Tetradecanoyl-CoA + Acetyl-CoA <=> CoA + 3-Oxopalmitoyl-CoA (R03991, EC 2.3.1.16). Catalysed by acetyl-CoA acyltransferase: YGS_C1P1322, YGS_C2P0705.
Step 5: Tetradecanoyl-CoA => trans-Tetradec-2-enoyl-CoA. Tetradecanoyl-CoA + FAD <=> trans-Tetradec-2-enoyl-CoA + FADH2 (R03990, EC 1.3.8.7). Catalysed by acyl-CoA dehydrogenase: YGS_C1P1319, YGS_C1P1373.
Step 6: trans-Tetradec-2-enoyl-CoA <=> (S)-3-Hydroxytetradecanoyl-CoA. (S)-3-Hydroxytetradecanoyl-CoA <=> trans-Tetradec-2-enoyl-CoA + H2O (R04740, EC 4.2.1.17). Catalysed by enoyl-CoA hydratase: YGS_C1P0431, YGS_C2P1089; 3-hydroxyacyl-CoA dehydrogenase / enoyl-CoA hydratase / 3-hydroxybutyryl-CoA epimerase: YGS_C1P0425.
Step 7: (S)-3-Hydroxytetradecanoyl-CoA <=> 3-Oxotetradecanoyl-CoA. (S)-3-Hydroxytetradecanoyl-CoA + NAD+ <=> 3-Oxotetradecanoyl-CoA + NADH (R04739, EC 1.1.1.35). Catalysed by 3-hydroxyacyl-CoA dehydrogenase / enoyl-CoA hydratase / 3-hydroxybutyryl-CoA epimerase: YGS_C1P0425; 3-hydroxyacyl-CoA dehydrogenase: YGS_C2P0706.
Step 8: 3-Oxotetradecanoyl-CoA <=> Lauroyl-CoA + Acetyl-CoA. Lauroyl-CoA + Acetyl-CoA <=> CoA + 3-Oxotetradecanoyl-CoA (R03858, EC 2.3.1.16). Catalysed by acetyl-CoA acyltransferase: YGS_C1P1322, YGS_C2P0705.
Step 9: Lauroyl-CoA => 2-trans-Dodecenoyl-CoA. Lauroyl-CoA + FAD <=> 2-trans-Dodecenoyl-CoA + FADH2 (R03857, EC 1.3.8.7). Catalysed by acyl-CoA dehydrogenase: YGS_C1P1319, YGS_C1P1373.
Step 10: 2-trans-Dodecenoyl-CoA <=> (S)-3-Hydroxydodecanoyl-CoA. (S)-3-Hydroxydodecanoyl-CoA <=> 2-trans-Dodecenoyl-CoA + H2O (R04170, EC 4.2.1.17). Catalysed by enoyl-CoA hydratase: YGS_C1P0431, YGS_C2P1089; 3-hydroxyacyl-CoA dehydrogenase / enoyl-CoA hydratase / 3-hydroxybutyryl-CoA epimerase: YGS_C1P0425.
Step 11: (S)-3-Hydroxydodecanoyl-CoA <=> 3-Oxododecanoyl-CoA. (S)-3-Hydroxydodecanoyl-CoA + NAD+ <=> 3-Oxododecanoyl-CoA + NADH + H+ (R04741, EC 1.1.1.35). Catalysed by 3-hydroxyacyl-CoA dehydrogenase / enoyl-CoA hydratase / 3-hydroxybutyryl-CoA epimerase: YGS_C1P0425; 3-hydroxyacyl-CoA dehydrogenase: YGS_C2P0706.
Step 12: 3-Oxododecanoyl-CoA <=> Decanoyl-CoA + Acetyl-CoA. Decanoyl-CoA + Acetyl-CoA <=> CoA + 3-Oxododecanoyl-CoA (R04742, EC 2.3.1.16). Catalysed by acetyl-CoA acyltransferase: YGS_C1P1322, YGS_C2P0705.
Step 13: Decanoyl-CoA => trans-Dec-2-enoyl-CoA. Decanoyl-CoA + FAD <=> trans-Dec-2-enoyl-CoA + FADH2 (R04754, EC 1.3.8.7). Catalysed by acyl-CoA dehydrogenase: YGS_C1P1319, YGS_C1P1373.
Step 14: trans-Dec-2-enoyl-CoA <=> (S)-Hydroxydecanoyl-CoA. (S)-Hydroxydecanoyl-CoA <=> trans-Dec-2-enoyl-CoA + H2O (R04744, EC 4.2.1.17). Catalysed by enoyl-CoA hydratase: YGS_C1P0431, YGS_C2P1089; 3-hydroxyacyl-CoA dehydrogenase / enoyl-CoA hydratase / 3-hydroxybutyryl-CoA epimerase: YGS_C1P0425.
Step 15: (S)-Hydroxydecanoyl-CoA <=> 3-Oxodecanoyl-CoA. (S)-Hydroxydecanoyl-CoA + NAD+ <=> 3-Oxodecanoyl-CoA + NADH + H+ (R04743, EC 1.1.1.35). Catalysed by 3-hydroxyacyl-CoA dehydrogenase: YGS_C2P0706.
Step 16: 3-Oxodecanoyl-CoA <=> Octanoyl-CoA + Acetyl-CoA. Octanoyl-CoA + Acetyl-CoA <=> CoA + 3-Oxodecanoyl-CoA (R03778, EC 2.3.1.16). Catalysed by acetyl-CoA acyltransferase: YGS_C1P1322, YGS_C2P0705.
Step 17: Octanoyl-CoA => trans-Oct-2-enoyl-CoA. Octanoyl-CoA + FAD <=> trans-Oct-2-enoyl-CoA + FADH2 (R03777, EC 1.3.8.7). Catalysed by acyl-CoA dehydrogenase: YGS_C1P1319, YGS_C1P1373.
Step 18: trans-Oct-2-enoyl-CoA <=> (S)-3-Hydroxyoctanoyl-CoA. (S)-3-Hydroxyoctanoyl-CoA <=> trans-Oct-2-enoyl-CoA + H2O (R04746, EC 4.2.1.17). Catalysed by enoyl-CoA hydratase: YGS_C1P0431, YGS_C2P1089; 3-hydroxyacyl-CoA dehydrogenase / enoyl-CoA hydratase / 3-hydroxybutyryl-CoA epimerase: YGS_C1P0425.
Step 19: (S)-3-Hydroxyoctanoyl-CoA <=> 3-Oxooctanoyl-CoA. (S)-3-Hydroxyoctanoyl-CoA + NAD+ <=> 3-Oxooctanoyl-CoA + NADH + H+ (R04745, EC 1.1.1.35). Catalysed by 3-hydroxyacyl-CoA dehydrogenase / enoyl-CoA hydratase / 3-hydroxybutyryl-CoA epimerase: YGS_C1P0425; 3-hydroxyacyl-CoA dehydrogenase: YGS_C2P0706.
Step 20: 3-Oxooctanoyl-CoA <=> Hexanoyl-CoA + Acetyl-CoA. Hexanoyl-CoA + Acetyl-CoA <=> CoA + 3-Oxooctanoyl-CoA (R04747, EC 2.3.1.16). Catalysed by acetyl-CoA acyltransferase: YGS_C1P1322, YGS_C2P0705.
Step 21: Hexanoyl-CoA => trans-Hex-2-enoyl-CoA. Hexanoyl-CoA + FAD <=> trans-Hex-2-enoyl-CoA + FADH2 (R04751, EC 1.3.8.7). Catalysed by acyl-CoA dehydrogenase: YGS_C1P1319, YGS_C1P1373.
Step 22: trans-Hex-2-enoyl-CoA <=> (S)-Hydroxyhexanoyl-CoA. (S)-Hydroxyhexanoyl-CoA <=> trans-Hex-2-enoyl-CoA + H2O (R04749, EC 4.2.1.17). Catalysed by enoyl-CoA hydratase: YGS_C1P0431, YGS_C2P1089; 3-hydroxyacyl-CoA dehydrogenase / enoyl-CoA hydratase / 3-hydroxybutyryl-CoA epimerase: YGS_C1P0425.
Step 23: (S)-Hydroxyhexanoyl-CoA <=> 3-Oxohexanoyl-CoA. (S)-Hydroxyhexanoyl-CoA + NAD+ <=> 3-Oxohexanoyl-CoA + NADH + H+ (R04748, EC 1.1.1.35). Catalysed by 3-hydroxyacyl-CoA dehydrogenase / enoyl-CoA hydratase / 3-hydroxybutyryl-CoA epimerase: YGS_C1P0425; 3-hydroxyacyl-CoA dehydrogenase: YGS_C2P0706.
Step 24: 3-Oxohexanoyl-CoA <=> Butanoyl-CoA + Acetyl-CoA. Acetyl-CoA + Butanoyl-CoA <=> CoA + 3-Oxohexanoyl-CoA (R01177, EC 2.3.1.16, 2.3.1.9). Catalysed by acetyl-CoA C-acetyltransferase: YGS_C1P0426, YGS_C1P1101, YGS_C1P1322, YGS_C2P1011; acetyl-CoA acyltransferase: YGS_C1P1322, YGS_C2P0705.
Step 25: Butanoyl-CoA <=> Crotonoyl-CoA. Butanoyl-CoA + FAD <=> FADH2 + Crotonoyl-CoA (R01175, EC 1.3.8.7). Catalysed by acyl-CoA dehydrogenase: YGS_C1P1319, YGS_C1P1373.
Step 26: Crotonoyl-CoA <=> (S)-3-Hydroxybutanoyl-CoA. (S)-3-Hydroxybutanoyl-CoA <=> Crotonoyl-CoA + H2O (R03026, EC 4.2.1.17). Catalysed by enoyl-CoA hydratase: YGS_C1P0431, YGS_C2P1089; 3-hydroxyacyl-CoA dehydrogenase / enoyl-CoA hydratase / 3-hydroxybutyryl-CoA epimerase: YGS_C1P0425.
Step 27: (S)-3-Hydroxybutanoyl-CoA <=> Acetoacetyl-CoA. (S)-3-Hydroxybutanoyl-CoA + NAD+ <=> Acetoacetyl-CoA + NADH + H+ (R01975, EC 1.1.1.35). Catalysed by 3-hydroxyacyl-CoA dehydrogenase / enoyl-CoA hydratase / 3-hydroxybutyryl-CoA epimerase: YGS_C1P0425; 3-hydroxyacyl-CoA dehydrogenase: YGS_C2P0706.
Step 28: Acetoacetyl-CoA <=> Acetyl-CoA. 2 Acetyl-CoA <=> CoA + Acetoacetyl-CoA (R00238, EC 2.3.1.16, 2.3.1.9). Catalysed by acetyl-CoA C-acetyltransferase: YGS_C1P0426, YGS_C1P1101, YGS_C1P1322, YGS_C2P1011; acetyl-CoA acyltransferase: YGS_C1P1322, YGS_C2P0705.

Fatty acid biosynthesis, initiation (module M00082, complete in this genome):
Step 1: Acetyl-CoA => Malonyl-CoA. ATP + Acetyl-CoA + HCO3- <=> ADP + Orthophosphate + Malonyl-CoA (R00742, EC 6.4.1.2). Catalysed by acetyl-CoA carboxylase, biotin carboxylase subunit: YGS_C1P0025, YGS_C1P1347; acetyl-CoA carboxylase carboxyl transferase subunit alpha: YGS_C1P1571; acetyl-CoA carboxylase carboxyl transferase subunit beta: YGS_C1P0687; acetyl-CoA carboxylase biotin carboxyl carrier protein: YGS_C1P0026, YGS_C1P1338, YGS_C1P1348.
Step 2: Malonyl-CoA => Malonyl-[acyl-carrier protein]. Malonyl-CoA + Acyl-carrier protein <=> CoA + Malonyl-[acyl-carrier protein] (R01626, EC 2.3.1.39). Catalysed by [acyl-carrier-protein] S-malonyltransferase: YGS_C1P0456.
Step 3: From the substrate of step 1: Acetyl-CoA => Acetyl-[acyl-carrier protein]. Reaction R01624. No gene is listed for this step.
Step 4: Acetyl-[acyl-carrier protein] + Malonyl-[acyl-carrier protein] => Acetoacetyl-[acp]. Reaction R04355 (YGS_C1P0461), as in step 1 of module M00083.
* Alternative to steps 3-4: Acetyl-CoA + Malonyl-[acyl-carrier protein] => Acetoacetyl-[acp]. Acetyl-CoA + Malonyl-[acyl-carrier protein] <=> Acetoacetyl-[acp] + CoA + CO2 (R10707, EC 2.3.1.180). Catalysed by 3-oxoacyl-[acyl-carrier-protein] synthase III: YGS_C1P2397.

Further reactions:
* Hexadecanoic acid => Palmitoyl-CoA. ATP + Hexadecanoic acid + CoA <=> AMP + Palmitoyl-CoA + Diphosphate (R01280, EC 6.2.1.3). Catalysed by long-chain-fatty-acid---CoA ligase: YGS_C1P2427, YGS_C2P0701, YGS_C2P1310.
* Hexadecanoyl-[acp] => 3-Oxostearoyl-[acp]. Hexadecanoyl-[acp] + Malonyl-[acyl-carrier protein] <=> 3-Oxostearoyl-[acp] + Acyl-carrier protein + CO2 (R07762, EC 2.3.1.179). Catalysed by 3-oxoacyl-[acyl-carrier-protein] synthase II: YGS_C1P0461.
* 3-Oxostearoyl-[acp] => (3R)-3-Hydroxyoctadecanoyl-[acyl-carrier protein]. 3-Oxostearoyl-[acp] + NADPH + H+ <=> (3R)-3-Hydroxyoctadecanoyl-[acyl-carrier protein] + NADP+ (R07763, EC 1.1.1.100). Catalysed by 3-oxoacyl-[acyl-carrier protein] reductase: YGS_C1P0458, YGS_C1P1164, YGS_C2P0758.
* (3R)-3-Hydroxyoctadecanoyl-[acyl-carrier protein] => (2E)-Octadecenoyl-[acp]. (3R)-3-Hydroxyoctadecanoyl-[acyl-carrier protein] <=> (2E)-Octadecenoyl-[acp] + H2O (R07764, EC 2.3.1.-, 4.2.1.-). Catalysed by 3-hydroxyacyl-[acyl-carrier-protein] dehydratase: YGS_C1P1581.
* (2E)-Octadecenoyl-[acp] => Octadecanoyl-[acyl-carrier protein]. (2E)-Octadecenoyl-[acp] + NADH + H+ <=> Octadecanoyl-[acyl-carrier protein] + NAD+ (R07765, EC 1.3.1.9). Catalysed by enoyl-[acyl-carrier protein] reductase I: YGS_C1P3006, YGS_C2P0752; enoyl-[acyl-carrier protein] reductase II: YGS_C1P0062.

Modules complete in this genome:
* beta-Oxidation, acyl-CoA synthesis (M00086)
* Fatty acid biosynthesis, initiation (M00082)
* Fatty acid biosynthesis, elongation (M00083)
* beta-Oxidation (M00087)
